One subsystem of AAA044O16_SEED_model (joshamilton/Hamilton_acI_2017), a genome-scale metabolic model of an organism or community that the file does not name: 4 reactions and 4 genes.
The model file names no subsystems; reactions are grouped by the subsystem or pathway that their identifiers have in BiGG, VMH, KEGG or MetaCyc, so a group may be only a fragment of its pathway.

- L-Tryptophan + H+ → Tryptamine + CO2 in the cytosol_0. L-Tryptophan decarboxy-lyase (EC 4.1.1.28), encoded by AAA044O16_CDS_2237.
- H2O + 3-Hydroxy-L-kynurenine → H+ + 3-Hydroxyanthranilate + L-Alanine in the cytosol_0. 3-Hydroxy-L-kynurenine hydrolase (EC 3.7.1.3), encoded by AAA044O16_CDS_1748.
- L-Tryptophan + O2 → N-Formylkynurenine in the cytosol_0. L-tryptophan:oxygen 2,3-oxidoreductase (decyclizing) (EC 1.13.11.11), encoded by AAA044O16_CDS_1747.
- H2O + N-Formylkynurenine ⇌ H+ + L-Kynurenine + Formate in the cytosol_0. N-Formyl-L-kynurenine amidohydrolase (EC 3.5.1.9), encoded by AAA044O16_CDS_2058.

Subsystem: Tryptophan metabolism